One subsystem of AGORA2 Escherichia coli 95 0183, a genome-scale metabolic model of Escherichia coli 95 0183, version 2.01: 5 reactions and 3 genes.

reaction | equation | compartment | EC | gene rule | PMID
GD1b synthase | CMP-N-acetyl-beta-neuraminate(2-) + ganglioside GM1 <-> CMP + GD1b + H+ | cytosol | - | EC950183_RS22145 or WP_000347215.1 | -
GD2 synthase | N-Acetyl-D-galactosaminyl-1,4-beta-N-acetylneuraminyl-2,3-alpha-D- galactosyl-1,4-beta-D-glucosylceramide + CMP-N-acetyl-beta-neuraminate(2-) <-> CMP + GD2 + H+ | cytosol | - | EC950183_RS22145 or WP_000347215.1 | -
GQ1 synthase | CMP-N-acetyl-beta-neuraminate(2-) + GT1a <-> CMP + GQ1 + H+ | cytosol | - | EC950183_RS22145 or WP_000347215.1 | -
GT1b synthase | CMP-N-acetyl-beta-neuraminate(2-) + N-acetylneuraminosyl-D-galactosyl-N-acetyl-D-galactosaminyl-(N-acetylneuraminosyl)-D-galactosyl-D-glucosylceramide dianion <-> CMP + GT1b + H+ | cytosol | - | EC950183_RS22145 or WP_000347215.1 | -
Sialidase, Cytosol (Neu2) | GT1b + H2O -> N-acetylneuraminate + GD1b | cytosol | - | WP_000871478.1 | -

Genes: EC950183_RS22145, WP_000347215.1, WP_000871478.1

Subsystem: O-glycan degradation